AGORA2 Pseudomonas stutzeri DSM 4166: Alanine and aspartate metabolism
Organism: Pseudomonas stutzeri DSM 4166
9 reactions and 16 genes.
Reactions are grouped by the subsystem they have in other AGORA2 strains.

reaction | equation | compartment | EC | gene rule | PMID
Alanine Racemase | L-alanine ⇌ D-alanine | cytoplasm | 5.1.1.1 | 996285.3.3751.peg | -
D-alanine--D-alanine ligase (EC 6.3.2.4) | 2 D-alanine + ATP → ADP + D-Alanyl-D-alanine + H+ + phosphate | cytoplasm | 6.3.2.4 | - | -
D-Amino acid dehydrogenase | D-alanine + FAD + H2O → FADH2 + Ammonium + Pyruvate | cytoplasm | 1.4.99.1 | g.3863.peg.1183 or g.3863.peg.3841 or g.3863.peg.3065 | -
ala-L[c]:3-oxopropanoate aminotransferase | 2-methyl-3-oxopropanoate + L-alanine ⇌ (S)-3-aminoisobutyric acid + Pyruvate | cytoplasm | 2.6.1.18 | g.3863.peg.3083 or g.3863.peg.4020 | -
Argininosuccinate Synthase | L-aspartate + ATP + L-citrulline → AMP + N(omega)-(L-Arginino)succinate + H+ + Diphosphate | cytoplasm | 6.3.4.5 | 996285.3.1173_23.peg | -
Argininosuccinate Lyase | N(omega)-(L-Arginino)succinate ⇌ L-arginine + Fumarate | cytoplasm | 4.3.2.1 | 996285.3.2343_25.peg or 996285.3.583_26.peg | -
Asparagine Synthase (Glutamine-Hydrolysing) | L-aspartate + ATP + L-glutamine + H2O → AMP + L-asparagine + L-glutamate + H+ + Diphosphate | cytoplasm | 6.3.5.4 | 996285.3.1472_11.peg or 996285.3.2417_11.peg | -
Aspartate Transaminase | 2-Oxoglutarate + L-aspartate ⇌ L-glutamate + Oxaloacetate | cytoplasm | 2.6.1.1 | 996285.3.2366.peg or 996285.3.2855.peg or 996285.3.3669.peg or 996285.3.3840.peg | -
L-aspartase | L-aspartate → Fumarate + Ammonium | cytoplasm | 4.3.1.1 | 996285.3.peg.1416 | -

Genes: 996285.3.3751.peg, 996285.3.2343_25.peg, 996285.3.583_26.peg, 996285.3.1173_23.peg, 996285.3.1472_11.peg, 996285.3.2417_11.peg, 996285.3.peg.1416, 996285.3.2366.peg, 996285.3.2855.peg, 996285.3.3669.peg, 996285.3.3840.peg, g.3863.peg.1183, g.3863.peg.3841, g.3863.peg.3065, g.3863.peg.3083, g.3863.peg.4020